2702.502 (emmamglass/bacterialvaginosis_interactions): Pantothenate and CoA biosynthesis
Organism: Gardnerella vaginalis
8 reactions and 4 genes.
The model file names no subsystems; reactions are grouped by the subsystem or pathway that their identifiers have in BiGG, VMH, KEGG or MetaCyc, so a group may be only a fragment of its pathway.
Gene identifiers with a prefix, such as gva:HMPREF0424_1043, appear to be sequence matches in KEGG and can belong to other species.

- 2 Pyruvate + H+ → CO2 + ALCTT in the cytosol. Acetolactate Synthase (EC 2.2.1.6), encoded by gva:HMPREF0424_1043.
- Pantetheine + ATP ⇌ Phosphopantetheine + ADP + H+ in the cytosol. ATP:pantothenate 4'-phosphotransferase (EC 2.7.1.33, 2.7.1.34), encoded by gva:HMPREF0424_1063.
- N-Pantothenoylcysteine + ATP ⇌ (R)-4'-Phosphopantothenoyl-L-cysteine + ADP + H+ in the cytosol. ATP:pantothenate 4'-phosphotransferase (EC 2.7.1.33), encoded by gva:HMPREF0424_1063.
- apo-ACP + CoA ⇌ ACP + Adenosine 3-5-bisphosphate in the cytosol. CoA:apo-[acyl-carrier-protein] pantetheinephosphotransferase (EC 2.7.8.-, 2.7.8.7), encoded by gva:HMPREF0424_1194.
- H2O + Pantetheine ⇌ Cysteamine + PAN in the cytosol. (R)-pantetheine amidohydrolase (EC 3.5.1.92), no gene assigned.
- PAN + ATP ⇌ 4-phosphopantothenate + ADP + H+ in the cytosol. ATP:pantothenate 4'-phosphotransferase (EC 2.7.1.33), encoded by gva:HMPREF0424_1063.
- H2O + PAN ⇌ beta-Alanine + Pantoate in the cytosol. Pantothenate amidohydrolase (EC 3.5.1.22), no gene assigned.
- Pantoate + NADP ⇌ 2-Dehydropantoate + NADPH + H+ in the cytosol. (R)-Pantoate:NADP+ 2-oxidoreductase (EC 1.1.1.169), encoded by gva:HMPREF0424_1333.